cis-genanyl-CoA degradation in an organism or community that the file does not name
Subsystem of GCA_025147485.1 (dienerlab/2026_strain_course), a genome-scale metabolic model of an organism or community that the file does not name. It holds 4 reactions and 3 genes.

- ATP + CoA + Acetate -> H+ + AMP + PPi + Acetyl-CoA in the cytosol. Acetate:CoA ligase (AMP-forming) (EC 6.2.1.1), encoded by CP102263_1_461.
- ATP + Acetate -> PPi + Acetyl adenylate in the cytosol. ATP:acetate adenylyltransferase (EC 6.2.1.1), encoded by CP102263_1_461.
- CoA + Acetyl adenylate -> H+ + AMP + Acetyl-CoA in the cytosol. acetyl adenylate:CoA acetyltransferase (EC 6.2.1.1), encoded by CP102263_1_461.
- ATP + H2CO3 + Geranoyl-CoA <-> H+ + ADP + Phosphate + Isohexenyl-glutaconyl-CoA in the cytosol. geranoyl-CoA:carbon-dioxide ligase (ADP-forming) (EC 6.4.1.5), encoded by CP102263_1_2148 or CP102263_1_2678.